L-aspartate degradation II in an organism or community that the file does not name
Subsystem of 378_genome (pavan-kumar-s/community_modelling), a genome-scale metabolic model of an organism or community that the file does not name. It holds 8 reactions and 3 genes.

1. (S)-malate:NAD+ oxidoreductase, EC 1.1.1.37
   NAD + L-Malate <-> H+ + NADH + Oxaloacetate  (cytosol)
   Genes: NODE_1_1694484_1695380
   KEGG R00342; MetaNetX MNXR101439

2. L-Aspartate:2-oxoglutarate aminotransferase, EC 2.6.1.1
   2-Oxoglutarate + L-Aspartate <-> L-Glutamate + Oxaloacetate  (cytosol)
   Genes: NODE_3_565582_566739
   KEGG R00355; MetaNetX MNXR96079

3. L-Phenylalanine:2-oxoglutarate aminotransferase, EC 2.6.1.1, 2.6.1.57, 2.6.1.27
   2-Oxoglutarate + L-Phenylalanine <-> L-Glutamate + Phenylpyruvate  (cytosol)
   Genes: NODE_1_1195867_1197015 or NODE_3_565582_566739
   MetaNetX MNXR102631

4. L-Tyrosine:2-oxoglutarate aminotransferase, EC 2.6.1.1
   2-Oxoglutarate + L-Tyrosine <-> L-Glutamate + p-hydroxyphenylpyruvate  (cytosol)
   Genes: NODE_1_1195867_1197015 or NODE_3_565582_566739
   KEGG R00734; MetaNetX MNXR105000

5. L-Cysteine:2-oxoglutarate aminotransferase, EC 2.6.1.1
   2-Oxoglutarate + L-Cysteine <-> L-Glutamate + Mercaptopyruvate  (cytosol)
   Genes: NODE_3_565582_566739
   KEGG R00895, R00896; MetaNetX MNXR96990

6. L-Cysteate:2-oxoglutarate aminotransferase, EC 2.6.1.1
   2-Oxoglutarate + L-Cysteate <-> L-Glutamate + 3-Sulfopyruvate  (cytosol)
   Genes: NODE_3_565582_566739
   KEGG R02433; MetaNetX MNXR95161

7. 3-Sulfino-L-alanine:2-oxoglutarate aminotransferase, EC 2.6.1.1
   2-Oxoglutarate + 3-Sulfinoalanine <-> L-Glutamate + 3-Sulfinopyruvate  (cytosol)
   Genes: NODE_3_565582_566739
   KEGG R02619; MetaNetX MNXR107620

8. L-erythro-4-Hydroxyglutamate:2-oxoglutarate aminotransferase, EC 2.6.1.1
   2-Oxoglutarate + (2S,4R)-2-amino-4-hydroxypentanedioate <-> L-Glutamate + (2R)-2-hydroxy-4-oxopentanedioate  (cytosol)
   Genes: NODE_3_565582_566739

Genes: NODE_1_1694484_1695380, NODE_3_565582_566739, NODE_1_1195867_1197015